L-isoleucine degradation I in Phenylobacterium zucineum
Subsystem of Phenylobacterium-zucineum (paromita98/RECONSTRUCTION-OF-GENOME-SCALE-METABOLIC-MODEL), a genome-scale metabolic model of Phenylobacterium zucineum. It holds 31 reactions and 7 genes.

reaction | equation | compartment | EC | gene rule | PMID
Succinyl-CoA:acetyl-CoA C-acyltransferase | CoA + 3-Oxoadipyl-CoA -> Acetyl-CoA + Succinyl-CoA | cytosol | 2.3.1.9, 2.3.1.16 | NC_011144_1_3651537_3652730 or NC_011144_1_438649_439815 | -
acetyl-CoA:propanoyl-CoA 2-C-acetyltransferase | Acetyl-CoA + Propionyl-CoA <-> CoA + 2-Methylacetoacetyl-CoA | cytosol | 2.3.1.9, 2.3.1.16 | NC_011144_1_3651537_3652730 or NC_011144_1_438649_439815 | -
(2S,3S)-3-hydroxy-2-methylbutanoyl-CoA:NAD+ oxidoreductase | NAD + 2-methyl-3-hydroxy-butyryl-CoA <-> H+ + NADH + 2-Methylacetoacetyl-CoA | cytosol | 1.1.1.178 | - | -
3-hydroxy-2-methylbutyryl-CoA-dehydrogenase | NAD + 3-Hydroxy-2-methyl-butyryl-CoA <-> 2 H+ + NADH + 2-Methylacetoacetyl-CoA | cytosol | 1.1.1.178 | - | -
butanoyl-CoA:acetyl-CoA C-butanoyltransferase | Acetyl-CoA + Butyryl-CoA <-> CoA + 3-Oxohexanoyl-CoA | cytosol | 2.3.1.9, 2.3.1.16 | NC_011144_1_3651537_3652730 or NC_011144_1_438649_439815 | -
Octanoyl-CoA:acetyl-CoA C-acyltransferase | Acetyl-CoA + Octanoyl-CoA <-> CoA + 3-Oxodecanoyl-CoA | cytosol | 2.3.1.9, 2.3.1.16 | NC_011144_1_3651537_3652730 or NC_011144_1_438649_439815 | -
myristoyl-CoA:acetylCoA C-myristoyltransferase | Acetyl-CoA + Myristoyl-CoA <-> CoA + 3-Oxopalmitoyl-CoA | cytosol | 2.3.1.9, 2.3.1.16 | NC_011144_1_3651537_3652730 or NC_011144_1_438649_439815 | -
Decanoyl-CoA:acetyl-CoA C-acyltransferase | Acetyl-CoA + Decanoyl-CoA <-> CoA + 3-Oxododecanoyl-CoA | cytosol | 2.3.1.9, 2.3.1.16 | NC_011144_1_3651537_3652730 or NC_011144_1_438649_439815 | -
Hexanoyl-CoA:acetyl-CoA C-acyltransferase | Acetyl-CoA + Hexanoyl-CoA <-> CoA + 3-Oxooctanoyl-CoA | cytosol | 2.3.1.9, 2.3.1.16 | NC_011144_1_3651537_3652730 or NC_011144_1_438649_439815 | -
rxn03796 | CoA + Benzoyl acetyl-CoA <-> H+ + Acetyl-CoA + Benzoyl-CoA | cytosol | 2.3.1.9, 2.3.1.16 | NC_011144_1_3651537_3652730 or NC_011144_1_438649_439815 | -
Acyl-CoA:acetyl-CoA C-acyltransferase | Acetyl-CoA + Acyl-CoA <-> CoA + 3-Oxoacyl-CoA | cytosol | 2.3.1.9, 2.3.1.16 | NC_011144_1_3651537_3652730 or NC_011144_1_438649_439815 | -
Lauroyl-CoA:acetyl-CoA C-acyltransferase | Acetyl-CoA + Lauroyl-CoA <-> CoA + 3-Oxotetradecanoyl-CoA | cytosol | 2.3.1.9, 2.3.1.16 | NC_011144_1_3651537_3652730 or NC_011144_1_438649_439815 | -
rxn07681 | Acetyl-CoA + OPC6-CoA <-> CoA + 3-Oxo-OPC8-CoA | cytosol | 2.3.1.9, 2.3.1.16 | NC_011144_1_3651537_3652730 or NC_011144_1_438649_439815 | -
rxn07685 | Acetyl-CoA + OPC4-CoA <-> CoA + 3-Oxo-OPC6-CoA | cytosol | 2.3.1.9, 2.3.1.16 | NC_011144_1_3651537_3652730 or NC_011144_1_438649_439815 | -
rxn07689 | Acetyl-CoA + (+)-7-Isojasmonic acid CoA <-> CoA + 3-Oxo-OPC4-CoA | cytosol | 2.3.1.9, 2.3.1.16 | NC_011144_1_3651537_3652730 or NC_011144_1_438649_439815 | -
rxn07727 | Acetyl-CoA + (4Z,7Z,10Z,13Z,16Z,19Z)-Docosahexaenoyl-CoA <-> CoA + (6Z,9Z,12Z,15Z,18Z,21Z)-3-Oxotetracosahexa-6,9,12,15,18,21-enoyl-CoA | cytosol | 2.3.1.9, 2.3.1.16 | NC_011144_1_3651537_3652730 or NC_011144_1_438649_439815 | -
rxn07743 | Acetyl-CoA + (4Z,7Z,10Z,13Z,16Z)-Docosapentaenoyl-CoA <-> CoA + (6Z,9Z,12Z,15Z,18Z)-3-Oxotetracosapenta-6,9,12,15,18-enoyl-CoA | cytosol | 2.3.1.9, 2.3.1.16 | NC_011144_1_3651537_3652730 or NC_011144_1_438649_439815 | -
7-methyl-3-oxo-6-octenoyl-CoA:acetyl-CoA C-acyltransferase | CoA + 7-Methyl-3-oxo-6-octenoyl-CoA <-> Acetyl-CoA + 5-Methylhex-4-enoyl-CoA | cytosol | 2.3.1.9, 2.3.1.16 | NC_011144_1_3651537_3652730 or NC_011144_1_438649_439815 | -
3-methylcrotonyl-CoA:acetyl-CoA C-acyltransferase | CoA + 5-Methyl-3-oxo-4-hexenoyl-CoA <-> H+ + Acetyl-CoA + Dimethylacryloyl-CoA | cytosol | 2.3.1.9, 2.3.1.16 | NC_011144_1_3651537_3652730 or NC_011144_1_438649_439815 | -
L-Leucine:2-oxoglutarate aminotransferase | 2-Oxoglutarate + L-Leucine <-> L-Glutamate + 4MOP | cytosol | 2.6.1.42 | NC_011144_1_2259604_2258531 or NC_011144_1_2675833_2674814 | -
L-Valine:2-oxoglutarate aminotransferase | 2-Oxoglutarate + L-Valine <-> L-Glutamate + 3-Methyl-2-oxobutanoate | cytosol | 2.6.1.42 | NC_011144_1_2259604_2258531 or NC_011144_1_2675833_2674814 | -
L-Isoleucine:2-oxoglutarate aminotransferase | 2-Oxoglutarate + L-Isoleucine <-> L-Glutamate + 3MOP | cytosol | 2.6.1.42 | NC_011144_1_2259604_2258531 or NC_011144_1_2675833_2674814 | -
(S)-3-methyl-2-oxopentanoate:NAD+ 2-oxidoreductase (CoA-methylbutanoylating) | NAD + CoA + 3MOP -> CO2 + NADH + 2-Methylbutyryl-CoA | cytosol | 1.2.1.25 | NC_011144_1_1953383_1952433 or NC_011144_1_2394185_2395129 | -
3-methyl-2-oxobutanoate:NAD+ oxidoreductase (CoA-mehtylpropanoylating) | NAD + CoA + 3-Methyl-2-oxobutanoate -> CO2 + NADH + Isobutyryl-CoA | cytosol | 1.2.1.25 | NC_011144_1_1953383_1952433 or NC_011144_1_2394185_2395129 | -
4-methyl-2-oxopentanoate:NAD+ oxidoreductase (CoA-mehtylpropanoylating) | NAD + CoA + 4MOP -> CO2 + NADH + Isovaleryl-CoA | cytosol | 1.2.1.25 | NC_011144_1_1953383_1952433 or NC_011144_1_2394185_2395129 | -
(S)-3-Hydroxybutanoyl-CoA hydro-lyase | (S)-3-Hydroxybutyryl-CoA <-> H2O + Crotonyl-CoA | cytosol | 4.2.1.150 | - | -
(3R)-3-Hydroxybutanoyl-CoA hydro-lyase | (R)-3-Hydroxybutanoyl-CoA <-> H2O + Crotonyl-CoA | cytosol | 4.2.1.150 | - | -
rxn03874 | H+ + H2O + Crotonyl-CoA <-> 3-Hydroxybutanoyl-CoA | cytosol | 4.2.1.150 | - | -
2-methyl-branched-chain-acyl-CoA:NAD+ 2-oxidoreductase | H+ + NADH + Tiglyl-CoA -> NAD + 2-Methylbutyryl-CoA | cytosol | 1.3.8.5, 1.3.1.52 | NC_011144_1_2678619_2677486 | -
acetyl-CoA C-acyltransferase, putative / 3-ketoacyl-CoA thiolase, putative | CoA + 3alpha,7alpha-Dihydroxy-5beta-24-oxocholestanoyl-CoA -> Propionyl-CoA + Chenodeoxyglycocholoyl-CoA | cytosol | 2.3.1.9, 2.3.1.16 | NC_011144_1_3651537_3652730 or NC_011144_1_438649_439815 | -
3-ketoacyl-CoA thiolase | CoA + 3-Oxostearoyl-CoA -> H+ + Acetyl-CoA + Palmitoyl-CoA | cytosol | 2.3.1.9, 2.3.1.16 | NC_011144_1_3651537_3652730 or NC_011144_1_438649_439815 | -

Genes: NC_011144_1_3651537_3652730, NC_011144_1_438649_439815, NC_011144_1_2259604_2258531, NC_011144_1_2675833_2674814, NC_011144_1_1953383_1952433, NC_011144_1_2394185_2395129, NC_011144_1_2678619_2677486